AGORA2 Escherichia coli DEC10B: Glycine, serine, alanine, and threonine metabolism
Organism: Escherichia coli DEC10B
23 reactions and 39 genes.

reaction | equation | compartment | EC | gene rule | PMID
Aminoacetone:Oxygen Oxidoreductase (Deaminating) (Flavin-Containing) | ammonioacetone + Water + O2 => Hydrogen peroxide + methylglyoxal + Ammonium | cytosol | 1.4.3.21, 1.4.3.4, 1.4.3.6 | BE88_RS11825 | -
aspartate kinase, irreversible | L-aspartate + ATP => 4-Phospho-L-aspartate + ADP | cytosol | - | 868181.3.278.peg or 868181.3.4923.peg or 868181.3.5494.peg | -
aspartate-semialdehyde dehydrogenase | L-Aspartate 4-semialdehyde + Nicotinamide adenine dinucleotide phosphate + hydrogenphosphate <=> 4-Phospho-L-aspartate + proton + Nicotinamide adenine dinucleotide phosphate - reduced | cytosol | 1.2.1.11 | 868181.3.3602_2.peg or 868181.3.4866_2.peg | -
choline dehydrogenase | Choline + Nicotinamide adenine dinucleotide => betaine aldehyde + proton + Nicotinamide adenine dinucleotide - reduced | cytosol | 1.1.1.-, 1.1.1.1 | (WP_001159100.1 or BE88_RS03175) or (WP_000737339.1 or BE88_RS29015 or BE88_RS03270 or WP_001345756.1 or BE88_RS10635 or BE88_RS12275 or BE88_RS26570) | -
betaine-aldehyde dehydrogenase | betaine aldehyde + Water + Nicotinamide adenine dinucleotide => glycine betaine + 2 proton + Nicotinamide adenine dinucleotide - reduced | cytosol | 1.2.1.8 | BE88_RS03180 | -
betaine-aldehyde dehydrogenase | betaine aldehyde + Water + Nicotinamide adenine dinucleotide phosphate => glycine betaine + 2 proton + Nicotinamide adenine dinucleotide phosphate - reduced | cytosol | 1.2.1.8 | BE88_RS03180 | -
homoserine dehydrogenase (NADH) | L-homoserine + Nicotinamide adenine dinucleotide <=> L-Aspartate 4-semialdehyde + proton + Nicotinamide adenine dinucleotide - reduced | cytosol | 1.1.1.3 | 868181.3.278_1.peg or 868181.3.4923_1.peg | -
homoserine dehydrogenase (NADPH) | L-homoserine + Nicotinamide adenine dinucleotide phosphate <=> L-Aspartate 4-semialdehyde + proton + Nicotinamide adenine dinucleotide phosphate - reduced | cytosol | 1.1.1.3 | 868181.3.278.peg or 868181.3.4923.peg | -
homoserine kinase | ATP + L-homoserine => ADP + proton + O-phosphonato-L-homoserine(2-) | cytosol | 2.7.1.39 | 868181.3.279_6.peg | -
Threonine Synthase | Water + O-phosphonato-L-homoserine(2-) => hydrogenphosphate + L-threonine | cytosol | 4.2.3.1 | 868181.3.280.peg | -
Threonine aldolase | L-threonine => Acetaldehyde + Glycine | cytosol | - | 868181.3.1351.peg | -
glycine-cleavage complex | Glycine + proton + Lipoylprotein => S-Aminomethyldihydrolipoylprotein + Carbon dioxide | cytosol | 1.4.4.2 | BE88_RS21540 | -
glycine cleavage complex | S-Aminomethyldihydrolipoylprotein + 5,6,7,8-Tetrahydrofolate => Dihydrolipolprotein + 5,10-Methylenetetrahydrofolate + Ammonium | cytosol | 2.1.2.10 | (BE88_RS21550 and BE88_RS21545) or (WP_001028614.1 or BE88_RS18955) | -
glycine-cleavage complex | Dihydrolipolprotein + Nicotinamide adenine dinucleotide => proton + Lipoylprotein + Nicotinamide adenine dinucleotide - reduced | cytosol | 1.8.1.4 | BE88_RS01995 or (BE88_RS21540 and BE88_RS21545) or (BE88_RS21545 and unknown genes | -
Glycine Hydroxymethyltransferase, Reversible | L-serine + 5,6,7,8-Tetrahydrofolate <=> Glycine + Water + 5,10-Methylenetetrahydrofolate | cytosol | 2.1.2.1 | 868181.3.3931.peg | -
glycine C-acetyltransferase | Acetyl-CoA + Glycine <=> L-2-amino-3-oxobutanoic acid + Coenzyme A | cytosol | 2.3.1.29 | 868181.3.4452_5.peg or 868181.3.5303_4.peg | -
L-threonine dehydrogenase | Nicotinamide adenine dinucleotide + L-threonine => L-2-amino-3-oxobutanoic acid + proton + Nicotinamide adenine dinucleotide - reduced | cytosol | 1.1.1.103 | 868181.3.5304.peg | -
L-Threonine Deaminase | L-threonine => 2-Oxobutanoate + Ammonium | cytosol | 4.3.1.19 | 868181.3.4595_2.peg or 868181.3.5127_3.peg | -
O-carbamoyl-L-serine ammonia-lyase (decarboxylating; pyruvate-forming) | Water + proton + O-Carbamoyl-L-serine <=> Carbon dioxide + 2 Ammonium + Pyruvate | cytosol | - | WP_000626410.1 | -
3-Phospho-D-glycerateNAD+ 2-oxidoreductase | 3-Phospho-D-glycerate + Nicotinamide adenine dinucleotide <=> 3-phosphonatooxypyruvate(3-) + proton + Nicotinamide adenine dinucleotide - reduced | cytosol | 1.1.1.95 | 868181.3.4231.peg | -
Phosphoserine Transaminase | 3-phosphonatooxypyruvate(3-) + L-glutamate => 2-Oxoglutarate + O-Phospho-L-serine | cytosol | 2.6.1.52 | 868181.3.1458_2.peg | -
Phosphoserine Phosphatase (L-Serine) | Water + O-Phospho-L-serine => hydrogenphosphate + L-serine | cytosol | 3.1.3.3 | 868181.3.262_4.peg | -
d_Serine deaminase | D-serine => Ammonium + Pyruvate | cytosol | 4.3.1.18 | BE88_RS18305 or WP_000426419.1 | -

Genes: BE88_RS11825, 868181.3.3602_2.peg, 868181.3.4866_2.peg, 868181.3.278.peg, 868181.3.4923.peg, 868181.3.5494.peg, BE88_RS03180, WP_001159100.1, BE88_RS03175, WP_000737339.1, BE88_RS29015, BE88_RS03270, WP_001345756.1, BE88_RS10635, BE88_RS12275, BE88_RS26570, BE88_RS21540, BE88_RS21550, BE88_RS21545, WP_001028614.1, BE88_RS18955, BE88_RS01995, 868181.3.3931.peg, 868181.3.4452_5.peg, 868181.3.5303_4.peg, 868181.3.278_1.peg, 868181.3.4923_1.peg, 868181.3.279_6.peg, WP_000626410.1, 868181.3.4231.peg, 868181.3.1458_2.peg, 868181.3.262_4.peg, BE88_RS18305, WP_000426419.1, 868181.3.1351.peg, 868181.3.5304.peg, 868181.3.4595_2.peg, 868181.3.5127_3.peg, 868181.3.280.peg